C5-Branched dibasic acid metabolism - Escherichia coli O45:K1:H7 S88 (ExPEC)
KEGG pathway ecz00660
Organism: Escherichia coli O45:K1:H7 S88 (ExPEC) (Prokaryotes > Bacteria > Enterobacteria > Escherichia)
Derived from the reference map by orthology, which does not show that the pathway is active here.
Class: Metabolism > Carbohydrate metabolism

## Isoleucine biosynthesis, pyruvate => 2-oxobutanoate (module M00535, partly present)
1) Pyruvate => (R)-2-Methylmalate. Reaction R07399. No gene is listed for this step.
2) (R)-2-Methylmalate <=> 2-Methylmaleate. (R)-2-Methylmalate <=> 2-Methylmaleate + H2O (R03896, EC 4.2.1.35). Catalysed by 3-isopropylmalate/(R)-2-methylmalate dehydratase large subunit: leuC (ECS88_0077); 3-isopropylmalate/(R)-2-methylmalate dehydratase small subunit: leuD (ECS88_0076).
3) 2-Methylmaleate <=> D-erythro-3-Methylmalate. 2-Methylmaleate + H2O <=> D-erythro-3-Methylmalate (R03898, EC 4.2.1.35). Catalysed by 3-isopropylmalate/(R)-2-methylmalate dehydratase large subunit: leuC; 3-isopropylmalate/(R)-2-methylmalate dehydratase small subunit: leuD.
4) D-erythro-3-Methylmalate <=> 2-Oxobutanoate. 2-Oxobutanoate + CO2 + NADH + H+ <=> D-erythro-3-Methylmalate + NAD+ (R00994, EC 1.1.1.85). Catalysed by 3-isopropylmalate dehydrogenase: leuB (ECS88_0078).

## Further reactions
  Pyruvate => (S)-2-Acetolactate. (S)-2-Acetolactate + CO2 <=> 2 Pyruvate (R00226, EC 2.2.1.6). Catalysed by acetolactate synthase I/II/III large subunit: ilvB (ECS88_4096), ilvG (ECS88_4191), ilvI (ECS88_0081); acetolactate synthase I/III small subunit: ilvN (ECS88_4095), ilvH (ECS88_0082); acetolactate synthase II small subunit: ilvM (ECS88_4192).
  Itaconate <=> Itaconyl-CoA. ATP + Itaconate + CoA <=> ADP + Orthophosphate + Itaconyl-CoA (R02404, EC 6.2.1.5). Catalysed by succinyl-CoA synthetase alpha subunit: sucD (ECS88_0754), sucD (ECS88_4538); succinyl-CoA synthetase beta subunit: sucC (ECS88_0753), sucC (ECS88_4537).
